Path2Models BMID000000140766: Aminobenzoate degradation
Organism: Desulfovibrio desulfuricans (strain G20)
6 reactions and 6 genes.
The model assigns no subsystems; reactions are grouped by the KEGG pathway of their KEGG reaction, so a group may be only a fragment of its pathway. Arrows are two-way because the pipeline did not curate directions.

1. 4-Nitrophenyl phosphate phosphohydrolase, EC 3.1.3.1, 3.1.3.2, 3.1.3.41
   H2O + 4-nitrophenyl phosphate <=> H(+) + 4-nitrophenolate + phosphate  (intracellular)
   Genes: Dde_1216

2. Benzoyl phosphate phosphohydrolase, EC 3.6.1.7
   H2O + Benzoyl phosphate <=> 2 H(+) + benzoate + phosphate  (intracellular)
   Genes: Dde_2164 or Dde_2443

3. Acylamide aminohydrolase, EC 3.5.1.13, 3.5.1.4, 3.5.5.1
   H2O + benzamide <=> NH4(+) + benzoate  (intracellular)
   Genes: Dde_0518

4. R05420, EC 3.1.1.-, 3.1.1.92
   H2O + 4-sulfomuconolactone <=> H(+) + maleylacetate + HSO(3)(-)  (intracellular)
   Genes: Dde_2012

5. mandelate racemase, EC 5.1.2.2
   (S)-mandelate <=> (R)-mandelate  (intracellular)
   Genes: MetaCyc_GH1L_1021_MONOMER

6. (S)-3-Hydroxybutanoyl-CoA hydro-lyase, EC 4.2.1.-, 4.2.1.116, 4.2.1.17, 4.2.1.55
   H2O + crotonoyl-CoA(4-) <=> (S)-3-hydroxybutanoyl-CoA(4-)  (intracellular)